phospholipid biosynthesis (CL(15:0/10:0(3-OH)/15:0/10:0(3-OH))) (PW001945)

Organism: Escherichia coli K-12 MG1655
Source: ECMDB

Proteins:
1-acyl-sn-glycerol-3-phosphate acyltransferase (plsC, b3018, P26647); Acyl carrier protein (acpP, b1094, P0A6A8); CDP-diacylglycerol--glycerol-3-phosphate 3-phosphatidyltransferase (pgsA, b1912, P0ABF8); Cardiolipin synthase (cls, b1249, P0A6H8); Glycerol-3-phosphate acyltransferase (plsB, b4041, P0A7A7); Glycerol-3-phosphate dehydrogenase [NAD(P)+] (gpsA, b3608, P0A6S7); Phosphatidate cytidylyltransferase (cdsA, b0175, P0ABG1); Phosphatidylglycerophosphatase A (pgpA, b0418, P18200); Phosphatidylglycerophosphatase B (pgpB, b1278, P0A924); Putative cardiolipin synthase ybhO (ybhO, b0789, P0AA84)

Metabolites:
CDP-DG(15:0/10:0(3-OH)); CL(15:0/10:0(3-OH)/15:0/10:0(3-OH)); Coenzyme A; Cytidine monophosphate; Cytidine triphosphate; DG(15:0/10:0(3-OH)/0:0); DG(19:1(9Z)/18:1(9Z)/0:0); Dihydroxyacetone phosphate; Glycerol; Glycerol 3-phosphate; Hydrogen ion; LPA(18:1(9Z)/0:0); NADP; NADPH; Octadecenoyl-CoA (N-C18:1CoA); PG(10:0(3-OH)/15:0); PG(15:0/10:0(3-OH)); PGP(10:0(3-OH)/15:0); PGP(15:0/10:0(3-OH)); Phosphate; Pyrophosphate; Stearoyl-CoA; Water

Reactions of these enzymes among the pathway's metabolites:
1. Dihydroxyacetone phosphate + Hydrogen Ion + NADPH => NADP + Glycerol 3-phosphate; enzyme: Glycerol-3-phosphate dehydrogenase [NAD(P)+] (gpsA)
2. 2 DG(15:0/10:0(3-OH)/0:0) + Cytidine triphosphate + Hydrogen Ion => 2 CDP-DG(15:0/10:0(3-OH)) + Pyrophosphate; enzyme: Phosphatidate cytidylyltransferase (cdsA)
3. 2 CDP-DG(15:0/10:0(3-OH)) + Glycerol 3-phosphate => 2 PGP(15:0/10:0(3-OH)) + Cytidine monophosphate + Hydrogen Ion; enzyme: CDP-diacylglycerol--glycerol-3-phosphate 3-phosphatidyltransferase (pgsA)
4. 2 PGP(15:0/10:0(3-OH)) + Water => 2 PG(15:0/10:0(3-OH)) + Phosphate; enzyme: Phosphatidylglycerophosphatase A (pgpA), Phosphatidylglycerophosphatase B (pgpB)
5. 2 PG(15:0/10:0(3-OH)) => Glycerol + CL(15:0/10:0(3-OH)/15:0/10:0(3-OH)); enzyme: Cardiolipin synthase (cls), Putative cardiolipin synthase ybhO (ybhO)
6. 2 PGP(10:0(3-OH)/15:0) + Water => 2 PG(10:0(3-OH)/15:0) + Phosphate; enzyme: Phosphatidylglycerophosphatase A (pgpA), Phosphatidylglycerophosphatase B (pgpB)